One subsystem of Results_151012_glucose_0.25_iMM904_NADcorrected_1127_FTHFLm_YPD_g_m_n_c (tlawrence3/Tasmanian-Devil), a genome-scale metabolic model of Saccharomyces cerevisiae S288C: 10 reactions and 12 genes.
The model file names no subsystems; reactions are grouped by the subsystem or pathway that their identifiers have in BiGG, VMH, KEGG or MetaCyc, so a group may be only a fragment of its pathway.

1. Allantoate amidinohydrolase  reversible, EC 3.5.3.4
   Allantoate <-> Ureidoglycolate + Urea  (cytosol)
   Genes: DAL2 [YIR029W]

2. Imidazole-glycerol-3-phosphate synthase, EC 2.4.2.-, 4.1.3.-, 4.3.2.
   L_Glutamine + 5 5 phospho 1 deoxyribulos 1 ylamino methylideneamino 1 5 phosphoribosyl imidazole 4 carboxamide -> 5 Amino 1 5 Phospho D ribosyl imidazole 4 carboxamide + D erythro 1 Imidazol 4 yl glycerol 3 phosphate + L_Glutamate  (cytosol)
   Genes: HIS7 [YBR248C]

3. Imidazoleglycerol-phosphate dehydratase, EC 4.2.1.19
   D erythro 1 Imidazol 4 yl glycerol 3 phosphate -> 3 Imidazol 4 yl 2 oxopropyl phosphate  (cytosol)
   Genes: HIS3 [YOR202W]

4. Histidinol-phosphate transaminase, EC 2.6.1.9
   L_Glutamate + 3 Imidazol 4 yl 2 oxopropyl phosphate -> 2_Oxoglutarate + L Histidinol phosphate  (cytosol)
   Genes: HIS5 [YIL116W]

5. Histidinol-phosphatase, EC 3.1.3.15
   L Histidinol phosphate -> L_Histidinol  (cytosol)
   Genes: HIS2 [YFR025C]

6. Histidinol dehydrogenase, EC 1.1.1.23
   L_Histidinol -> L_Histidine  (cytosol)
   Genes: HIS4 [YCL030C]

7. Phosphoribosylpyrophosphate synthetase, EC 2.7.6.1
   alpha D Ribose 5 phosphate <-> 5 Phospho alpha D ribose 1 diphosphate  (cytosol)
   Genes: PRS2 [YER099C] or PRS5 [YOL061W] or PRS4 [YBL068W] or PRS3 [YHL011C] or PRS1 [YKL181W]

8. ATP phosphoribosyltransferase, EC 2.4.2.17
   AMP + 5 Phospho alpha D ribose 1 diphosphate -> 1 5 Phosphoribosyl ATP  (cytosol)
   Genes: HIS1 [YER055C]

9. Phosphoribosyl-ATP pyrophosphatase, EC 3.6.1.31
   1 5 Phosphoribosyl ATP -> 1 5 Phosphoribosyl AMP  (cytosol)
   Genes: HIS4 [YCL030C]

10. Phosphoribosyl-AMP cyclohydrolase, EC 3.5.4.19
   1 5 Phosphoribosyl AMP -> 1 5 Phosphoribosyl 5 5 phosphoribosylamino methylideneaminoimidazole 4 carboxamide  (cytosol)
   Genes: HIS4 [YCL030C]

Subsystem: Histidine metabolism